long-chain fatty acid activation in Nostoc punctiforme
Subsystem of Nostoc-punctiforme (paromita98/RECONSTRUCTION-OF-GENOME-SCALE-METABOLIC-MODEL), a genome-scale metabolic model of Nostoc punctiforme. It holds 33 reactions and 1 gene.

1. Butanoate:CoA ligase (AMP-forming) (rxn00873_c0), EC 6.2.1.3
   ATP + CoA + Butyrate => PPi + H+ + AMP + Butyryl-CoA  (cytosol)
   Genes: NC_010628_1_2510864_2509407
   KEGG R01176; MetaNetX MNXR106852

2. Palmitate:CoA ligase (AMP-forming) (rxn00947_c0), EC 6.2.1.3
   ATP + CoA + Palmitate => PPi + H+ + AMP + Palmitoyl-CoA  (cytosol)
   Genes: NC_010628_1_2510864_2509407
   KEGG R01280; MetaNetX MNXR99153

3. FACOAL140(ISO) (rxn05247_c0), EC 6.2.1.3
   ATP + CoA + fa1 => PPi + AMP + fa1coa  (cytosol)
   Genes: NC_010628_1_2510864_2509407

4. FACOAL150(anteiso) (rxn05248_c0), EC 6.2.1.3
   ATP + CoA + fa4 => PPi + AMP + fa4coa  (cytosol)
   Genes: NC_010628_1_2510864_2509407

5. FACOAL150(ISO) (rxn05249_c0), EC 6.2.1.3
   ATP + CoA + fa3 => PPi + AMP + fa3coa  (cytosol)
   Genes: NC_010628_1_2510864_2509407

6. FACOAL160(ISO) (rxn05250_c0), EC 6.2.1.3
   ATP + CoA + fa6 => PPi + AMP + fa6coa  (cytosol)
   Genes: NC_010628_1_2510864_2509407

7. FACOAL170(anteiso) (rxn05251_c0), EC 6.2.1.3
   ATP + CoA + fa12 => PPi + AMP + fa12coa  (cytosol)
   Genes: NC_010628_1_2510864_2509407

8. FACOAL170(ISO) (rxn05252_c0), EC 6.2.1.3
   ATP + CoA + fa11 => PPi + AMP + fa11coa  (cytosol)
   Genes: NC_010628_1_2510864_2509407

9. acyl-coenzyme A ligase (rxn05736_c0), EC 6.2.1.3
   ATP + CoA + Myristic acid => PPi + H+ + AMP + Myristoyl-CoA  (cytosol)
   Genes: NC_010628_1_2510864_2509407

10. fatty-acid-CoA ligase (decanoate transport via vectoral Co-A coupling) (rxn08448_c0), EC 6.2.1.3
   ATP [cytosol] + CoA [cytosol] + H+ [extracellular space] + Decanoate [extracellular space] => PPi [cytosol] + 2 H+ [cytosol] + AMP [cytosol] + Decanoyl-CoA [cytosol]
   Genes: NC_010628_1_2510864_2509407

11. fatty-acid-CoA ligase (dodecanoate transport via vectoral Co-A coupling) (rxn08449_c0), EC 6.2.1.3
   ATP [cytosol] + CoA [cytosol] + H+ [extracellular space] + ddca [extracellular space] => PPi [cytosol] + 2 H+ [cytosol] + AMP [cytosol] + Lauroyl-CoA [cytosol]
   Genes: NC_010628_1_2510864_2509407

12. fatty-acid-CoA ligase (tetradecanoate transport via vectoral Co-A coupling) (rxn08450_c0), EC 6.2.1.3
   ATP [cytosol] + CoA [cytosol] + H+ [extracellular space] + Myristic acid [extracellular space] => PPi [cytosol] + 2 H+ [cytosol] + AMP [cytosol] + Myristoyl-CoA [cytosol]
   Genes: NC_010628_1_2510864_2509407

13. fatty-acid-CoA ligase (tetradecenoate transport via vectoral Co-A coupling) (rxn08451_c0), EC 6.2.1.3
   ATP [cytosol] + CoA [cytosol] + H+ [extracellular space] + tetradecenoate [extracellular space] => PPi [cytosol] + H+ [cytosol] + AMP [cytosol] + Tetradecenoyl-CoA [cytosol]
   Genes: NC_010628_1_2510864_2509407

14. fatty-acid-CoA ligase (hexadecanoate transport via vectoral Co-A coupling) (rxn08452_c0), EC 6.2.1.3
   ATP [cytosol] + CoA [cytosol] + H+ [extracellular space] + Palmitate [extracellular space] => PPi [cytosol] + 2 H+ [cytosol] + AMP [cytosol] + Palmitoyl-CoA [cytosol]
   Genes: NC_010628_1_2510864_2509407

15. fatty-acid-CoA ligase (hexadecenoate transport via vectoral Co-A coupling) (rxn08453_c0), EC 6.2.1.3
   ATP [cytosol] + CoA [cytosol] + H+ [extracellular space] + hexadecenoate [extracellular space] => PPi [cytosol] + H+ [cytosol] + AMP [cytosol] + Hexadecenoyl-CoA [cytosol]
   Genes: NC_010628_1_2510864_2509407

16. fatty-acid-CoA ligase (octadecanoate transport via vectoral Co-A coupling) (rxn08454_c0), EC 6.2.1.3
   ATP [cytosol] + CoA [cytosol] + H+ [extracellular space] + ocdca [extracellular space] => PPi [cytosol] + 2 H+ [cytosol] + AMP [cytosol] + strcoa [cytosol]
   Genes: NC_010628_1_2510864_2509407

17. fatty-acid-CoA ligase (octadecenoate transport via vectoral Co-A coupling) (rxn08455_c0), EC 6.2.1.3
   ATP [cytosol] + CoA [cytosol] + H+ [extracellular space] + octadecenoate [extracellular space] => PPi [cytosol] + H+ [cytosol] + AMP [cytosol] + Octadecenoyl-CoA [cytosol]
   Genes: NC_010628_1_2510864_2509407

18. fatty-acid-CoA ligase (hexanoate transport via vectoral Co-A coupling) (rxn08456_c0), EC 6.2.1.3
   ATP [cytosol] + CoA [cytosol] + H+ [extracellular space] + Hexanoate [extracellular space] => PPi [cytosol] + 2 H+ [cytosol] + AMP [cytosol] + Hexanoyl-CoA [cytosol]
   Genes: NC_010628_1_2510864_2509407

19. fatty-acid-CoA ligase (octanoate transport via vectoral Co-A coupling) (rxn08457_c0), EC 6.2.1.3
   ATP [cytosol] + CoA [cytosol] + H+ [extracellular space] + octanoate [extracellular space] => PPi [cytosol] + 2 H+ [cytosol] + AMP [cytosol] + Octanoyl-CoA [cytosol]
   Genes: NC_010628_1_2510864_2509407

20. octanoyl-CoA ligase (rxn09444_c0), EC 6.2.1.3
   ATP + CoA + octanoate => PPi + H+ + AMP + Octanoyl-CoA  (cytosol)
   Genes: NC_010628_1_2510864_2509407
   MetaNetX MNXR99205

21. fatty-acid--CoA ligase (octadecynoate) (rxn09447_c0), EC 6.2.1.3
   ATP + CoA + octadecynoate => PPi + AMP + Octadecynoyl-CoA  (cytosol)
   Genes: NC_010628_1_2510864_2509407

22. acyl-coenzyme A ligase (rxn09449_c0), EC 6.2.1.3
   ATP + CoA + ocdca => PPi + H+ + AMP + strcoa  (cytosol)
   Genes: NC_010628_1_2510864_2509407
   MetaNetX MNXR99164

23. acyl-coenzyme A ligase (rxn09452_c0), EC 6.2.1.3
   ATP + CoA + ddca => PPi + H+ + AMP + Lauroyl-CoA  (cytosol)
   Genes: NC_010628_1_2510864_2509407
   MetaNetX MNXR120051

24. fatty-acid--CoA ligase (decanoate), peroxisomal (rxn09453_c0), EC 6.2.1.3
   ATP + CoA + Decanoate => PPi + H+ + AMP + Decanoyl-CoA  (cytosol)
   Genes: NC_010628_1_2510864_2509407
   MetaNetX MNXR118203

25. fatty-acid--CoA ligase (Iso-C16:1) (rxn10019_c0), EC 6.2.1.3
   ATP + CoA + Fatty acid (Iso-C16:1) <=> PPi + H+ + AMP + Iso-C16:1 CoA  (cytosol)
   Genes: NC_010628_1_2510864_2509407

26. fatty-acid--CoA ligase (anteiso-C17:1) (rxn10020_c0), EC 6.2.1.3
   ATP + CoA + Fatty acid (Anteiso-C17:1) <=> PPi + H+ + AMP + Anteiso-C17:1 CoA  (cytosol)
   Genes: NC_010628_1_2510864_2509407

27. fatty-acid--CoA ligase (Iso-C17:1) (rxn10021_c0), EC 6.2.1.3
   ATP + CoA + Fatty acid (Iso-C17:1) <=> PPi + H+ + AMP + Iso-C17:1 CoA  (cytosol)
   Genes: NC_010628_1_2510864_2509407

28. fatty-acid--CoA ligase (Iso-C14:0) (rxn10404_c0), EC 6.2.1.3
   ATP + CoA + fa1 => PPi + AMP + Iso-C14:0 CoA  (cytosol)
   Genes: NC_010628_1_2510864_2509407

29. fatty-acid--CoA ligase (anteiso-C15:0) (rxn10405_c0), EC 6.2.1.3
   ATP + CoA + fa4 => PPi + AMP + Anteiso-C15:0 CoA  (cytosol)
   Genes: NC_010628_1_2510864_2509407

30. fatty-acid--CoA ligase (Iso-C15:0) (rxn10406_c0), EC 6.2.1.3
   ATP + CoA + fa3 => PPi + AMP + Iso-C15:0 CoA  (cytosol)
   Genes: NC_010628_1_2510864_2509407

31. fatty-acid--CoA ligase (Iso-C16:0) (rxn10407_c0), EC 6.2.1.3
   ATP + CoA + fa6 => PPi + AMP + Iso-C16:0 CoA  (cytosol)
   Genes: NC_010628_1_2510864_2509407

32. fatty-acid--CoA ligase (Iso-C17:0) (rxn10409_c0), EC 6.2.1.3
   ATP + CoA + fa11 => PPi + AMP + Iso-C17:0 CoA  (cytosol)
   Genes: NC_010628_1_2510864_2509407

33. acyl coa transferase (c18:1(c9)) (rxn12282_c0), EC 6.2.1.3
   ATP + CoA + Oleate => PPi + H+ + AMP + cis-octadec-9-enoyl-coa  (cytosol)
   Genes: NC_010628_1_2510864_2509407
   MetaNetX MNXR122919